AGORA2 Escherichia coli KTE135: Butanoate metabolism
Organism: Escherichia coli KTE135
9 reactions and 8 genes.

1. (S)-3-Hydroxybutanoyl-coa[c] 3-epimerase, EC 5.1.2.3
   (S)-3-hydroxybutanoyl-CoA(4-) <-> (R)-3-hydroxybutanoyl-CoA(4-)  (cytosol)
   Genes: (A1YM_RS15660 or A1YM_RS01440) or (A1YM_RS15660 or A1YM_RS01440)

2. Acetyl-CoA:acetoacetyl-CoA transferase, reversible, EC 2.8.3.8
   Acetoacetyl-CoA + Acetate <-> Acetoacetate + Acetyl-CoA  (cytosol)
   Genes: A1YM_RS04860 and A1YM_RS04860

3. (R)-3-Hydroxybutanoate:NAD+ oxidoreductase, EC 1.1.1.30
   (R)-3-hydroxybutyrate + NAD+ <-> Acetoacetate + H+ + NADH  (cytosol)
   Genes: A1YM_RS21215

4. Acetyl-CoA:butyrate-CoA transferase, reversible, EC 2.8.3.8
   Acetate + Butanoyl-CoA <-> Acetyl-CoA + Butyrate  (cytosol)
   Genes: A1YM_RS04860 and A1YM_RS04860

5. glutaryl-CoA dehydrogenase, EC 1.3.8.6
   FAD + glutaryl-CoA(5-) + H+ -> crotonoyl-CoA(4-) + CO2 + FADH2  (cytosol)

6. acyl-CoA dehydrogenase (butanoyl-CoA), EC 1.3.8.1
   crotonoyl-CoA(4-) + H+ + NADH <-> Butanoyl-CoA + NAD+  (cytosol)
   Genes: A1YM_RS11865

7. malate decarboxylating oxidoreductase (decarboxylating), EC 1.1.1.83
   D-Malate + NAD+ -> CO2 + NADH + Pyruvate  (cytosol)
   Genes: A1YM_RS04335 and A1YM_RS04335

8. succinate-semialdehyde dehydrogenase (NAD), reversible, EC 1.2.1.16, 1.2.1.24
   H2O + NAD+ + Succinic semialdehyde <-> 2 H+ + NADH + Succinate  (cytosol)
   Genes: A1YM_RS05820

9. succinate-semialdehyde dehydrogenase (NADP), reversible, EC 1.2.1.16
   H2O + NADP+ + Succinic semialdehyde <-> 2 H+ + NADPH + Succinate  (cytosol)
   Genes: A1YM_RS21585

Genes: A1YM_RS15660, A1YM_RS01440, A1YM_RS04860, A1YM_RS11865, A1YM_RS21215, A1YM_RS04335, A1YM_RS05820, A1YM_RS21585